# Pentose and glucuronate interconversions - Anaeromyxobacter dehalogenans 2CP-C
KEGG pathway ade00040
Organism: Anaeromyxobacter dehalogenans 2CP-C (Prokaryotes > Bacteria > Myxococcota > Anaeromyxobacter)
Projected from a reference pathway through KEGG orthologs, so not all of it need apply to this organism.
Class: Metabolism > Carbohydrate metabolism

Reactions:
- UDP-glucose <=> UDP-glucuronate. UDP-glucose + H2O + 2 NAD+ <=> UDP-glucuronate + 2 NADH + 2 H+ (R00286, EC 1.1.1.22). Catalysed by UDPglucose 6-dehydrogenase: Adeh_1057, Adeh_4305.
- D-Glucose 1-phosphate => UDP-glucose. UTP + D-Glucose 1-phosphate <=> Diphosphate + UDP-glucose (R00289, EC 2.7.7.9). Catalysed by UTP--glucose-1-phosphate uridylyltransferase: Adeh_3469.
- D-Ribulose 5-phosphate <=> D-Xylulose 5-phosphate (R01529, EC 5.1.3.1). Catalysed by ribulose-phosphate 3-epimerase: Adeh_3971.
- D-Ribulose 1-phosphate <=> Glycerone phosphate + Glycolaldehyde (R12696, EC 4.1.2.17). Catalysed by L-fuculose-phosphate aldolase: Adeh_4065.

Compounds on the reference map, across all species:
Pyruvate; 2-Oxoglutarate; UDP-glucose; D-Glucose 1-phosphate; Glycerone phosphate; Glycerol; UDP-glucuronate; D-Xylose; D-Glucuronate; D-Ribulose 5-phosphate; 2-Dehydro-3-deoxy-D-gluconate; D-Arabinose; D-Xylulose 5-phosphate; L-Arabinose; Glycolaldehyde; D-Ribulose; D-Xylulose; L-Xylulose; D-Galacturonate; Xylitol; 2,5-Dioxopentanoate; Pectate; Ribitol; D-Lyxose; D-Xylonate; L-Ribulose; D-Mannonate; L-Arabitol; D-Tagaturonate; 3-Dehydro-L-gulonate; Pectin; CDP-ribitol; L-Gulonate; D-Altronate; D-Fructuronate; D-Ribitol 5-phosphate; L-Ribulose 5-phosphate; L-Lyxose; D-Arabitol; D-Xylonolactone; Digalacturonate; L-Glyceraldehyde; D-Xylono-1,4-lactone; beta-D-Glucuronoside; L-Xylulose 5-phosphate; 2-Dehydro-3-deoxy-D-xylonate; 5-Dehydro-4-deoxy-D-glucuronate; (4S)-4,6-Dihydroxy-2,5-dioxohexanoate; (4R,5S)-4,5,6-Trihydroxy-2,3-dioxohexanoate; D-Glucuronate 1-phosphate; L-Xylonate; L-Lyxonate; 4-(4-Deoxy-alpha-D-gluc-4-enuronosyl)-D-galacturonate; L-Xylulose 1-phosphate; 3-Dehydro-L-gulonate 6-phosphate; L-Galactonate; 2-Dehydro-3-deoxy-L-galactonate; D-Ribulose 1-phosphate; 4-Deoxy-L-threo-hex-4-enopyranuronate

Related pathways:
- Glycolysis / Gluconeogenesis; Citrate cycle (TCA cycle); Pentose phosphate pathway; Galactose metabolism; Ascorbate and aldarate metabolism; Starch and sucrose metabolism; Amino sugar and nucleotide sugar metabolism; Glycerolipid metabolism; Inositol phosphate metabolism; Riboflavin metabolism
